NAD Metabolism in Thiobacimonas profunda JLT2016
Subsystem of EMBL GEMs Thiobacimonas profunda JLT2016, a genome-scale metabolic model of Thiobacimonas profunda JLT2016. It holds 5 reactions and 4 genes.
The model file names no subsystems; reactions are grouped by the subsystem or pathway that their identifiers have in BiGG, VMH, KEGG or MetaCyc, so a group may be only a fragment of its pathway.

- ATP + Deamino-NAD+ + L-Glutamine + H2O -> AMP + L-Glutamate + H+ + NAD+ + Diphosphate in the cytosol. Nicotinate-mononucleotide adenylyltransferase (EC 6.3.5.1), encoded by WP_076622904.1.
- H2O + NMN -> Phosphate + N Ribosylnicotinamide C11H15N2O5 in the cytosol. Nicotinamide ribonucleotide phosphohydrolase (EC 3.1.3.5), encoded by WP_076622378.1 or WP_076624503.1.
- Phosphate + N Ribosylnicotinamide C11H15N2O5 <-> H+ + Nicotinamide + Alpha-D-Ribose 1-phosphate in the cytosol. Purine nucleoside phosphorylase (EC 2.4.2.1), encoded by WP_076622439.1.
- ATP + Nicotinate D-ribonucleoside -> ADP + H+ + Nicotinate D-ribonucleotide in the cytosol. Nicotinate D-ribonucleotide synthase (ATP) (EC 2.7.1.173), encoded by WP_076622378.1.
- H2O + Nicotinate D-ribonucleotide -> Phosphate + Nicotinate D-ribonucleoside in the cytosol. 5'-nucleotidase (EC 3.1.3.5), encoded by WP_076624503.1.

Genes: WP_076622904.1, WP_076622378.1, WP_076624503.1, WP_076622439.1